De Novo Triacylglycerol Biosynthesis TG(10:0/i-14:0/a-13:0) (SMP0158869)

Organism: Bos taurus
Category: Metabolite Pathway / Metabolic
Propagated by homology from SMP0032132

Reactions among these elements:
1. Dihydroxyacetone phosphate + NADH => Glycerol 3-phosphate + NAD; enzyme: Glycerol-3-phosphate dehydrogenase [NAD(+)], cytoplasmic (GPD1)
2. Decanoyl-CoA + Glycerol 3-phosphate => Coenzyme A + LysoPA(10:0/0:0); enzyme: Glycerol-3-phosphate acyltransferase (GNPAT), glycerol-3-phosphate acyltransferase
3. LysoPA(10:0/0:0) + Isotetradecanoyl-CoA => Coenzyme A + PA(10:0/i-14:0); enzyme: 1-Acyl-sn-glycerol-3-phosphate acyltransferase (AGPAT1)
4. PA(10:0/i-14:0) + Water => DG(10:0/i-14:0/0:0) + Phosphate; enzyme: Phosphatidate phosphatase
5. DG(10:0/i-14:0/0:0) + Anteisotridecanoyl-CoA => TG(10:0/i-14:0/a-13:0) + Coenzyme A; enzyme: Diacylglycerol O-acyltransferase

Proteins:
Glycerol-3-phosphate dehydrogenase [NAD(+)], cytoplasmic (GPD1, Q5EA88)

Metabolites:
Anteisotridecanoyl-CoA; Coenzyme A; Decanoyl-CoA; DG(10:0/i-14:0/0:0); Dihydroxyacetone phosphate; Glycerol 3-phosphate; Hydrogen Ion; Isotetradecanoyl-CoA; LysoPA(10:0/0:0); NAD; NADH; PA(10:0/i-14:0); Phosphate; TG(10:0/i-14:0/a-13:0); Water

Summary:
A triglyceride (TG, triacylglycerol, TAG, or triacylglyceride) is an ester derived from glycerol and three fatty acids. Triglycerides are the main constituents of body fat in humans and other animals, as well as vegetable fat. They are also present in the blood to enable the bidirectional transference of adipose fat and blood glucose from the liver, and are a major component of human skin oils. (Wikipedia) De novo biosynthesis of triglycerides is also known as the phosphatidic acid pathway, and it is mainly associated with the liver and adipose tissue. All membrane-localized enzymes are coloured dark green in the image. First, dihydroxyacetone phosphate (or glycerone phosphate) from glycolysis is used by the cytosolic enzyme glycerol-3-phosphate dehydrogenase [NAD(+)] to synthesize sn-glycerol 3-phosphate. Second, the mitochondrial outer membrane enzyme glycerol-3-phosphate acyltransferase esterifies an acyl-group to the sn-1 position of sn-glycerol 3-phosphate to form 1-acyl-sn-glycerol 3-phosphate (lysophosphatidic acid or LPA). The next three steps are localized to the endoplasmic reticulum membrane. The enzyme 1-acyl-sn-glycerol-3-phosphate acyltransferase converts LPA into phosphatidic acid (1,2-diacyl-sn-glycerol 3-phosphate) by esterifying an acyl-group to the sn-2 position of the glycerol backbone. Next, magnesium-dependent phosphatidate phosphatase catalyzes the conversion of phosphatidic acid into diacylglycerol. Last, the enzyme diacylglycerol O-acyltransferase synthesizes triacylglycerol from diacylglycerol and a fatty acyl-CoA.

References:
PMID 16305752, PMID 16276094, PMID 11860120, PMID 19393038, PMID 11827942, PMID 12077321